A KEGG organism pathway
Organism: Zymomonas mobilis subsp. mobilis ZM4 (Prokaryotes > Bacteria > Alphaproteobacteria > Zymomonas)
Projected from a reference pathway through KEGG orthologs, so not all of it need apply to this organism.

[Reaction sequence 1]
1) Phosphatidate => CDP-diacylglycerol. CTP + Phosphatidate <=> Diphosphate + CDP-diacylglycerol (R01799, EC 2.7.7.41). Catalysed by phosphatidate cytidylyltransferase: ZMO1151.
2) CDP-diacylglycerol => Phosphatidylserine. CDP-diacylglycerol + L-Serine <=> CMP + Phosphatidylserine (R01800, EC 2.7.8.8). Catalysed by CDP-diacylglycerol---serine O-phosphatidyltransferase: ZMO1159.
3) Phosphatidylserine => Phosphatidylethanolamine. Phosphatidylserine <=> Phosphatidylethanolamine + CO2 (R02055, EC 4.1.1.65). Catalysed by phosphatidylserine decarboxylase: ZMO1160.

[Further reactions]
  sn-Glycero-3-phosphocholine => sn-Glycerol 3-phosphate + Choline. sn-Glycero-3-phosphocholine + H2O <=> Choline + sn-Glycerol 3-phosphate (R01030, EC 3.1.4.46). Catalysed by glycerophosphoryl diester phosphodiesterase: ZMO0170.
  sn-Glycerol 3-phosphate <=> Glycerone phosphate. sn-Glycerol 3-phosphate + NAD+ <=> Glycerone phosphate + NADH + H+ (R00842, EC 1.1.1.94). Catalysed by glycerol-3-phosphate dehydrogenase (NAD(P)+): ZMO1905.
  1-Acyl-sn-glycerol 3-phosphate => Phosphatidate. Phosphatidate + CoA <=> 1-Acyl-sn-glycerol 3-phosphate + Acyl-CoA (R02241, EC 2.3.1.51). Catalysed by 1-acyl-sn-glycerol-3-phosphate acyltransferase: ZMO0419.
  sn-Glycerol 3-phosphate <=> Glycerone phosphate. sn-Glycerol 3-phosphate + NADP+ <=> Glycerone phosphate + NADPH + H+ (R00844, EC 1.1.1.94). Catalysed by glycerol-3-phosphate dehydrogenase (NAD(P)+): ZMO1905.
  sn-Glycerol 3-phosphate => 1-Acyl-sn-glycerol 3-phosphate. Acyl phosphate + sn-Glycerol 3-phosphate <=> 1-Acyl-sn-glycerol 3-phosphate + Orthophosphate (R12241, EC 2.3.1.275). Catalysed by acyl phosphate:glycerol-3-phosphate acyltransferase: ZMO1195.
  sn-Glycero-3-phosphoethanolamine => Ethanolamine + sn-Glycerol 3-phosphate. sn-Glycero-3-phosphoethanolamine + H2O <=> Ethanolamine + sn-Glycerol 3-phosphate (R01470, EC 3.1.4.46). Catalysed by glycerophosphoryl diester phosphodiesterase: ZMO0170.
  CDP-diacylglycerol => Phosphatidylglycerophosphate. CDP-diacylglycerol + sn-Glycerol 3-phosphate <=> CMP + Phosphatidylglycerophosphate (R01801, EC 2.7.8.5). Catalysed by CDP-diacylglycerol---glycerol-3-phosphate 3-phosphatidyltransferase: ZMO0096.
  Phosphatidylglycerol => Cardiolipin. 2 Phosphatidylglycerol <=> Cardiolipin + Glycerol (R07390, EC 2.7.8.-). Catalysed by cardiolipin synthase A/B: ZMO0314.

Name of this pathway: Glycerophospholipid metabolism - Zymomonas mobilis subsp. mobilis ZM4
KEGG pathway zmo00564
Class: Metabolism > Lipid metabolism

[Modules complete in this genome]
  Phosphatidylethanolamine (PE) biosynthesis, PA => PS => PE (M00093)
